E_rectale (behzadk/ParaGEM): Lysine biosynthesis
Organism: an organism or community that the file does not name
3 reactions and 1 gene.
The model file names no subsystems; reactions are grouped by the subsystem or pathway that their identifiers have in BiGG, VMH, KEGG or MetaCyc, so a group may be only a fragment of its pathway.

1. L-2,3,4,5-tetrahydrodipicolinate N2-acetyltransferase (THPAT), EC 2.3.1.89
   Acetyl-CoA + H2O + 2,3,4,5-Tetrahydrodipicolinate -> CoA + N-Acetyl-L-2-amino-6-oxopimelate  (cytosol)

2. E N-acetyl-L,L-diaminopimelate aminotransferase (ADAPAT), EC 2.6.1.-
   L-Glutamate + N-Acetyl-L-2-amino-6-oxopimelate <-> 2-Oxoglutarate + N6-Acetyl-LL-2,6-diaminoheptanedioate  (cytosol)
   Genes: CBK90306_1

3. N-acetyl-L,L-diaminopimelate deacetylase (DAPDA), EC 3.5.1.47
   H2O + N6-Acetyl-LL-2,6-diaminoheptanedioate <-> LL-2,6-Diaminoheptanedioate + Acetate  (cytosol)